Pseudomonas_aeruginosa_W45909_SEED_model (liaochen1988/Source_code_for_Pseudomonas_Metabolomics_Paper): Reactions with no subsystem (part 3 of 3)
Organism: Pseudomonas aeruginosa
426 reactions and 318 genes.

275. 4-methyl-3-hydroxy-hexanoyl-ACP hydro-lyase, EC 4.2.1.0
   4-methyl-3-hydroxy-hexanoyl-ACP -> 4-methyl-trans-hex-2-enoyl-ACP + H2O  (cytosol_0)
   Genes: unknown gene

276. 4-methyl-trans-hex-2-enoyl-ACP:NAD+ oxidoreductase (A-specific), EC 1.3.1.0
   NADH + H+ + 4-methyl-trans-hex-2-enoyl-ACP -> NAD + 4-methyl-hexanoyl-ACP  (cytosol_0)
   Genes: fig|287.6636.peg.3548

277. citrate hydroxymutase, EC 4.2.1.3
   Citrate <-> Isocitrate  (cytosol_0)
   Genes: (fig|287.6636.peg.3809 or fig|287.6636.peg.3572) and fig|287.6636.peg.3572 and unknown genes and fig|287.6636.peg.3809

278. (S,S)-Butane-2,3-diol:NAD+ oxidoreductase
   NAD + (S,S)-2,3-Butanediol <-> NADH + H+ + (S)-Acetoin  (cytosol_0)
   Genes: fig|287.6636.peg.824

279. carbamate hydro-lyase, EC 4.2.1.104
   H2O + Cyanate -> Carbamate  (cytosol_0)
   Genes: fig|287.6636.peg.3277

280. DNA replication
   -> DNA replication  (cytosol_0)
   Genes: fig|287.6636.peg.744 and unknown gene and fig|287.6636.peg.1900 and fig|287.6636.peg.3840 and fig|287.6636.peg.2 and fig|287.6636.peg.1399 and fig|287.6636.peg.5844 and fig|287.6636.peg.3845 and unknown genes and fig|287.6636.peg.1899 and fig|287.6636.peg.1931 and fig|287.6636.peg.2141 and unknown gene and fig|287.6636.peg.4 and fig|287.6636.peg.6312 and fig|287.6636.peg.1 and unknown gene and fig|287.6636.peg.993 and unknown genes and (fig|287.6636.peg.4504 or fig|287.6636.peg.2088) and unknown gene

281. ATP:guanidinoethyyl-methyl-phosphate phosphotransferase, EC 2.7.3.7
   ATP + Guanidinoethyl methyl phosphate <-> ADP + H+ + N'-Phosphoguanidinoethyl methyl phosphate  (cytosol_0)
   Genes: fig|287.6636.peg.6100

282. Sulfate adenyltransferase
   H2O + ATP + GTP + Sulfate <-> Phosphate + PPi + GDP + H+ + APS  (cytosol_0)
   Genes: fig|287.6636.peg.5198 and fig|287.6636.peg.5199

283. AMP sulfite thioredoxin disulfide oxidoreductaseadenosine 5 phosphosulfate forming, EC 1.8.4.10
   APS + trdrd -> AMP + H+ + Sulfite + trdox  (cytosol_0)
   Genes: fig|287.6636.peg.3606 and unknown gene

284. O-Succinylbenzoyl-CoA 1,4-dihydroxy-2-naphthoate-lyase, EC 4.1.3.36
   Succinylbenzoyl-CoA -> CoA + 1-4-Dihydroxy-2-naphthoate  (cytosol_0)
   Genes: fig|287.6636.peg.3321

285. N-Acyl-D-glucosamine 6-phosphate 2-epimerase, EC 5.1.3.9
   N-Acyl-D-mannosamine 6-phosphate <-> N-Acyl-D-glucosamine 6-phosphate  (cytosol_0)
   Genes: fig|287.6636.peg.4189

286. Deoxylimonate A-ring-lactonohydrolase, EC 3.1.1.46
   H2O + Deoxylimonate <-> H+ + Deoxylimononic acid D-ring-lactone  (cytosol_0)
   Genes: fig|287.6636.peg.1791 or fig|287.6636.peg.327

287. Methylenediurea aminohydrolase, EC 3.5.3.21
   H2O + Methylenediurea <-> NH3 + N-(Carboxyaminomethyl)urea  (cytosol_0)
   Genes: fig|287.6636.peg.3859

288. N-(Carboxyaminomethyl)urea aminohydrolase, EC 3.5.3.21
   2 H+ + N-(Carboxyaminomethyl)urea <-> CO2 + N-(Aminomethyl)urea  (cytosol_0)
   Genes: fig|287.6636.peg.3859

289. succinate dehyrdogenase
   FADH2 + Ubiquinone-8 -> FAD + H+ + Ubiquinol-8  (cytosol_0)
   Genes: (fig|287.6636.peg.3783 and fig|287.6636.peg.3784) or fig|287.6636.peg.3786 or fig|287.6636.peg.3785

290. rxn03463, EC 2.4.99.8
   CMP-N-acetylneuraminate + GT1a <-> CMP + H+ + GQ1  (cytosol_0)
   Genes: fig|287.6636.peg.939

291. ATP:nucleoside-phosphate phosphotransferase, EC 2.7.4.4
   ATP + Nucleoside phosphate <-> ADP + NDP  (cytosol_0)
   Genes: fig|287.6636.peg.6199

292. L-Serine hydro-lyase (adding homocysteine), EC 4.2.1.22
   L-Serine + Homocysteine <-> H2O + Cystathionine  (cytosol_0)
   Genes: fig|287.6636.peg.424 or fig|287.6636.peg.424

293. Formate:dihydrofolate ligase (ADP-forming), EC 6.3.4.17
   ATP + Formate + Dihydrofolate <-> ADP + Phosphate + 10-Formyldihydrofolate  (cytosol_0)
   Genes: fig|287.6636.peg.4593

294. O3 acetyl L serine thiosulfate 2 amino 2 carboxyethyltransferase reducing L cysteine forming, EC 2.5.1.47, 2.5.1.49
   H2S2O3 + O-Acetyl-L-serine + trdrd -> Acetate + H+ + Sulfite + L-Cysteine + trdox  (cytosol_0)
   Genes: fig|287.6636.peg.2432

295. NADH:4-nitroquinoline-N-oxide oxidoreductase, EC 1.7.1.9
   2 NADH + 2 H+ + 4-Nitroquinoline 1-oxide <-> H2O + 2 NAD + 4-Hydroxyaminoquinoline N-oxide  (cytosol_0)
   Genes: fig|287.6636.peg.1694

296. NADPH:4-nitroquinoline-N-oxide oxidoreductase, EC 1.7.1.9
   2 NADPH + 2 H+ + 4-Nitroquinoline 1-oxide <-> H2O + 2 NADP + 4-Hydroxyaminoquinoline N-oxide  (cytosol_0)
   Genes: fig|287.6636.peg.1694

297. 1-(4-Hydroxyphenyl)-2-(methylamino)ethanol hydro-lyase, EC 4.2.1.88
   1-(4-Hydroxyphenyl)-2-(methylamino)ethanol <-> Methanamine + 4-Hydroxyphenylacetaldehyde  (cytosol_0)
   Genes: fig|287.6636.peg.1607

298. N-Methylhexanamide amidohydrolase, EC 3.5.1.39
   H2O + N-Methylhexanamide <-> Methanamine + Hexanoate  (cytosol_0)
   Genes: fig|287.6636.peg.1480 or fig|287.6636.peg.3188

299. rxn03185, EC 2.4.99.8
   CMP-N-acetylneuraminate + GD1a <-> CMP + H+ + GT1b  (cytosol_0)
   Genes: fig|287.6636.peg.939

300. rxn02687, EC 1.1.1.379, 1.2.1.-
   NAD + (R)-Mandelate <-> NADH + H+ + Benzoylformate  (cytosol_0)
   Genes: fig|287.6636.peg.1976

301. reduced riboflavin NAD oxidoreductase, EC 1.5.1.30, 1.5.1.41
   NADH + 2 H+ + Riboflavin <-> NAD + Reduced riboflavin  (cytosol_0)
   Genes: fig|287.6636.peg.3562

302. NAD kinase (dTTP), EC 2.7.1.23
   NAD + TTP <-> NADP + H+ + dTDP  (cytosol_0)
   Genes: fig|287.6636.peg.2005

303. methionyl aminopeptidase
   H2O + gly-pro-L -> Glycine + L-Proline  (cytosol_0)
   Genes: (fig|287.6636.peg.1382 or fig|287.6636.peg.2385 or fig|287.6636.peg.1764) or fig|287.6636.peg.1178 or fig|287.6636.peg.2010

304. FACOAL150(anteiso), EC 6.2.1.3
   ATP + CoA + fa4 -> PPi + AMP + fa4coa  (cytosol_0)
   Genes: fig|287.6636.peg.1793 or fig|287.6636.peg.3749 or fig|287.6636.peg.1147 or fig|287.6636.peg.1792

305. lactate oxidation, EC 1.1.2.3
   L-Lactate + Ubiquinone-8 -> Pyruvate + Ubiquinol-8  (cytosol_0)
   Genes: fig|287.6636.peg.2894 or fig|287.6636.peg.5549

306. Biuret amidohydrolase, EC 3.5.1.84
   H2O + H+ + Biuret <-> CO2 + NH3 + Urea  (cytosol_0)
   Genes: fig|287.6636.peg.4258 or fig|287.6636.peg.19

307. uracil 5 carboxylate carboxy lyase uracil forming, EC 4.1.1.66
   H+ + Uracil 5-carboxylate <-> CO2 + Uracil  (cytosol_0)
   Genes: fig|287.6636.peg.5684

308. D ribose aldose ketose isomerase, EC 5.3.1.20
   D-Ribose <-> D-Ribulose  (cytosol_0)
   Genes: fig|287.6636.peg.1980

309. 14-methyl-trans-pentadec-2-enoyl-ACP:NAD+ oxidoreductase (A-specific), EC 1.3.1.0
   NADH + H+ + 14-methyl-trans-pentadec-2-enoyl-ACP -> NAD + 14-methyl-pentadecanoyl-ACP  (cytosol_0)
   Genes: fig|287.6636.peg.3548

310. Undecaprenyl-diphospho-N-acetylmuramoyl-(N-acetylglucosamine)-, EC 6.3.1.2
   ATP + NH3 + Undecaprenyl-diphospho-N-acetylmuramoyl-(N-acetylglucosamine)-L-alanyl-D-glutamyl-L-lysyl-D-alanyl-D-alanine -> ADP + Phosphate + H+ + Undecaprenyl-diphospho-N-acetylmuramoyl-(N-acetylglucosamine)-L-alanyl-D-glutaminyl-L-lysyl-D-alanyl-D-alanine  (cytosol_0)
   Genes: fig|287.6636.peg.5912

311. 10-methyl-trans-undec-2-enoyl-ACP:NAD+ oxidoreductase (A-specific), EC 1.3.1.0
   NADH + H+ + 10-methyl-trans-undec-2-enoyl-ACP -> NAD + 10-methyl-undecanoyl-ACP  (cytosol_0)
   Genes: fig|287.6636.peg.3548

312. 6-methyl-trans-hept-2-enoyl-ACP:NAD+ oxidoreductase (A-specific), EC 1.3.1.0
   NADH + H+ + 6-methyl-trans-hept-2-enoyl-ACP -> NAD + 6-methyl-heptanoyl-ACP  (cytosol_0)
   Genes: fig|287.6636.peg.3548

313. guanylate kinase (GMP:dATP)
   H+ + dATP + GMP <-> GDP + dADP  (cytosol_0)
   Genes: fig|287.6636.peg.6199

314. rxn03282, EC 1.1.1.1
   NAD + 5beta-Cholestane-3alpha,7alpha,26-triol <-> NADH + H+ + 3alpha,7alpha-Dihydroxy-5beta-cholestan-26-al  (cytosol_0)
   Genes: fig|287.6636.peg.6294 or fig|287.6636.peg.3009 or fig|287.6636.peg.4231 or fig|287.6636.peg.3213 or fig|287.6636.peg.3341 or fig|287.6636.peg.6042

315. acyl-CoA dehydrogenase (octanoyl-CoA)
   NADH + H+ + (2E)-Octenoyl-CoA -> NAD + Octanoyl-CoA  (cytosol_0)
   Genes: fig|287.6636.peg.2950 or fig|287.6636.peg.2720

316. RNA transcription
   -> RNA transcription  (cytosol_0)
   Genes: fig|287.6636.peg.6440 and unknown genes and fig|287.6636.peg.1628 and fig|287.6636.peg.738 and fig|287.6636.peg.706 and fig|287.6636.peg.4807 and unknown gene and fig|287.6636.peg.613 and fig|287.6636.peg.5523 and unknown genes and fig|287.6636.peg.707

317. rxn02260, EC 3.1.2.4, 6.2.1.-
   ADP + Phosphate + 3-Hydroxypropanoyl-CoA <-> ATP + CoA + H+ + Hydracrylic acid  (cytosol_0)
   Genes: fig|287.6636.peg.4834

318. (5Z,8Z,11Z,14Z,17Z)-eicosapentaenoate delta8,11-delta7,9-isomerase, EC 5.3.3.13
   Eicosapentaenoic acid <-> (5Z,7E,9E,14Z,17Z)-Eicosapentaenoate  (cytosol_0)
   Genes: fig|287.6636.peg.3440 or fig|287.6636.peg.760

319. Ferrocytochrome-c:oxygen oxidoreductase, EC 1.7.2.1, 1.9.3.1
   O2 + 4 H+ + 4 Cytochrome c2+ <-> 2 H2O + 4 Cytochrome c3+  (cytosol_0)
   Genes: fig|287.6636.peg.117 or fig|287.6636.peg.118 or fig|287.6636.peg.120

320. aldehyde dehydrogenase (aminoacetaldehyde, NAD)
   H2O + NAD + Aminoacetaldehyde -> NADH + Glycine + 2 H+  (cytosol_0)
   Genes: fig|287.6636.peg.3348 or fig|287.6636.peg.6174 or fig|287.6636.peg.961 or fig|287.6636.peg.3206 or fig|287.6636.peg.387 or fig|287.6636.peg.232 or fig|287.6636.peg.786

321. aminopeptidase, EC 3.4.13.18
   H2O + Ala-Leu -> L-Alanine + L-Leucine  (cytosol_0)
   Genes: (fig|287.6636.peg.1764 or fig|287.6636.peg.2385 or fig|287.6636.peg.1382) or fig|287.6636.peg.1178 or fig|287.6636.peg.2010

322. Styrene-oxide isomerase, EC 5.3.99.7
   Styrene oxide <-> alpha-Tolualdehyde  (cytosol_0)
   Genes: fig|287.6636.peg.2201

323. 3',5'-Cyclic-nucleotide 5'-nucleotidohydrolase, EC 3.1.4.17
   H2O + 3',5'-Cyclic nucleotide <-> Nucleoside 5'-phosphate  (cytosol_0)
   Genes: fig|287.6636.peg.5757

324. Feruloyl-CoA:quinate O-(hydroxycinnamoyl)transferase, EC 2.3.1.99
   Quinate + Feruloyl-CoA <-> CoA + O-Feruloylquinate  (cytosol_0)
   Genes: fig|287.6636.peg.4652

325. Secondary_alcohol:NAD+ oxidoreductase, EC 1.1.1.1
   NAD + Secondary alcohol <-> NADH + H+ + Ketone  (cytosol_0)
   Genes: fig|287.6636.peg.4231 or fig|287.6636.peg.3213 or fig|287.6636.peg.3341 or fig|287.6636.peg.6042 or fig|287.6636.peg.3009 or fig|287.6636.peg.6294

326. acyl-CoA dehydrogenase (tetradecanoyl-CoA)
   NADH + H+ + (2E)-Tetradecenoyl-CoA -> NAD + Myristoyl-CoA  (cytosol_0)
   Genes: fig|287.6636.peg.2720 or fig|287.6636.peg.2950

327. FACOAL170(anteiso), EC 6.2.1.3
   ATP + CoA + fa12 -> PPi + AMP + fa12coa  (cytosol_0)
   Genes: fig|287.6636.peg.1793 or fig|287.6636.peg.3749 or fig|287.6636.peg.1147 or fig|287.6636.peg.1792

328. Protein biosynthesis
   -> Protein biosynthesis  (cytosol_0)
   Genes: fig|287.6636.peg.995 and unknown gene and fig|287.6636.peg.2397 and fig|287.6636.peg.2396 and unknown gene and fig|287.6636.peg.1293 and fig|287.6636.peg.730 and fig|287.6636.peg.5720 and fig|287.6636.peg.2393 and fig|287.6636.peg.5242 and fig|287.6636.peg.704 and fig|287.6636.peg.6178 and unknown gene and fig|287.6636.peg.714 and fig|287.6636.peg.5241 and fig|287.6636.peg.708 and fig|287.6636.peg.5195 and fig|287.6636.peg.725 and fig|287.6636.peg.5240 and fig|287.6636.peg.728 and fig|287.6636.peg.5845 and fig|287.6636.peg.5325 and fig|287.6636.peg.5189 and fig|287.6636.peg.4669 and fig|287.6636.peg.2398 and fig|287.6636.peg.5322 and fig|287.6636.peg.712 and fig|287.6636.peg.1959 and fig|287.6636.peg.731 and (fig|287.6636.peg.839 or fig|287.6636.peg.695) and fig|287.6636.peg.9 and fig|287.6636.peg.1339 and fig|287.6636.peg.736 and fig|287.6636.peg.616 and fig|287.6636.peg.1401 and fig|287.6636.peg.716 and fig|287.6636.peg.2533 and fig|287.6636.peg.5330 and fig|287.6636.peg.723 and fig|287.6636.peg.3563 and (fig|287.6636.peg.5843 or fig|287.6636.peg.1497) and fig|287.6636.peg.729 and fig|287.6636.peg.722 and fig|287.6636.peg.2131 and fig|287.6636.peg.727 and fig|287.6636.peg.720 and fig|287.6636.peg.715 and (fig|287.6636.peg.734 or fig|287.6636.peg.1498) and fig|287.6636.peg.6179 and fig|287.6636.peg.718 and fig|287.6636.peg.6441 and fig|287.6636.peg.2395 and fig|287.6636.peg.721 and fig|287.6636.peg.737 and fig|287.6636.peg.8 and fig|287.6636.peg.709 and fig|287.6636.peg.1383 and fig|287.6636.peg.18 and fig|287.6636.peg.1175 and fig|287.6636.peg.5719 and fig|287.6636.peg.703 and fig|287.6636.peg.5329 and fig|287.6636.peg.1600 and fig|287.6636.peg.1290 and fig|287.6636.peg.4606 and fig|287.6636.peg.5717 and fig|287.6636.peg.713 and fig|287.6636.peg.5188 and fig|287.6636.peg.739 and fig|287.6636.peg.719 and fig|287.6636.peg.5519 and fig|287.6636.peg.726 and fig|287.6636.peg.735 and fig|287.6636.peg.1208 and fig|287.6636.peg.732 and fig|287.6636.peg.717 and fig|287.6636.peg.724

329. ATP:anthranilate N-adenylyltransferase, EC 2.7.7.55
   ATP + Anthranilate <-> PPi + H+ + N-Adenylylanthranilate  (cytosol_0)
   Genes: fig|287.6636.peg.1381

330. L valine carboxy lyase 2 methylpropanamine forming, EC 4.1.1.14
   H+ + L-Valine <-> CO2 + Isobutylamine  (cytosol_0)
   Genes: fig|287.6636.peg.4018

331. Lysophospholipase L2 (2-acylglycerophosphoglycerol, n-C14:1), EC 3.1.1.5
   H2O + 2-Acyl-sn-glycero-3-phosphoglycerol tetradec-7-enoyl -> H+ + Glycerophosphoglycerol + tetradecenoate  (cytosol_0)
   Genes: fig|287.6636.peg.1791 or fig|287.6636.peg.327

332. acyl-CoA dehydrogenase (hexadecanoyl-CoA)
   NADH + H+ + (2E)-Hexadecenoyl-CoA -> NAD + Palmitoyl-CoA  (cytosol_0)
   Genes: fig|287.6636.peg.2950 or fig|287.6636.peg.2720

333. Adenosine 3 5 bisphosphate 3 phosphohydrolase, EC 3.1.3.7
   H2O + Adenosine 3-5-bisphosphate -> Phosphate + AMP  (cytosol_0)
   Genes: fig|287.6636.peg.6030

334. acyl-CoA dehydrogenase (decanoyl-CoA)
   NADH + H+ + (2E)-Decenoyl-CoA -> NAD + Decanoyl-CoA  (cytosol_0)
   Genes: fig|287.6636.peg.2720 or fig|287.6636.peg.2950

335. UDPglucosamine 4-epimerase, EC 5.1.3.16
   UDP-glucosamine <-> UDP-galactosamine  (cytosol_0)
   Genes: fig|287.6636.peg.913 or fig|287.6636.peg.1948 or fig|287.6636.peg.1950

336. L-lysine:oxygen 6-oxidoreductase (deaminating), EC 1.4.3.20
   H2O + O2 + L-Lysine <-> NH3 + H2O2 + 2-Aminoadipate 6-semialdehyde  (cytosol_0)
   Genes: fig|287.6636.peg.4100

337. 2-Oxoaldehyde:NAD+ 2-oxidoreductase, EC 1.2.1.23
   H2O + NAD + 2-Oxoaldehyde <-> NADH + 2 H+ + 2-Oxo acid  (cytosol_0)
   Genes: fig|287.6636.peg.3102 or fig|287.6636.peg.4116

338. ATP:erythritol 4-phosphotransferase, EC 2.7.1.27
   ATP + Phycite <-> ADP + D-Erythritol 4-phosphate  (cytosol_0)
   Genes: fig|287.6636.peg.1519 or fig|287.6636.peg.2074 or fig|287.6636.peg.1522

339. rxn04132
   H2O + 5-Hydroxyisourate -> CO2 + H+ + (R)-Allantoin  (cytosol_0)
   Genes: unknown gene

340. ATP:viomycin O-phosphotransferase, EC 2.7.1.103
   ATP + Viomycin <-> ADP + H+ + O-Phosphoviomycin  (cytosol_0)
   Genes: fig|287.6636.peg.1495

341. Se-Adenosylselenohomocysteine hydrolase, EC 3.3.1.1
   H2O + Se-Adenosylselenohomocysteine <-> Adenosine + Selenohomocysteine  (cytosol_0)
   Genes: fig|287.6636.peg.1161 or fig|287.6636.peg.3688 or fig|287.6636.peg.2029

342. L-Serine hydro-lyase (adding homocysteine), EC 4.2.1.22
   L-Serine + Selenohomocysteine <-> H2O + Selenocystathionine  (cytosol_0)
   Genes: fig|287.6636.peg.424

343. D mannose 6 phosphate aldose ketose isomerase, EC 5.3.1.8
   D-mannose-6-phosphate <-> D-fructose-6-phosphate  (cytosol_0)
   Genes: fig|287.6636.peg.2787 or fig|287.6636.peg.6321 or fig|287.6636.peg.1551 or fig|287.6636.peg.3054

344. ADP:D-fructose-6-phosphate 1-phosphotransferase, EC 2.7.1.146
   ADP + D-fructose-6-phosphate <-> AMP + 2 H+ + D-fructose-1,6-bisphosphate  (cytosol_0)
   Genes: fig|287.6636.peg.3388

345. ATP:D-fructose 6-phosphotransferase, EC 2.7.1.1, 2.7.1.4
   ATP + D-Fructose <-> ADP + H+ + D-fructose-6-phosphate  (cytosol_0)
   Genes: fig|287.6636.peg.2936

346. D glucose 6 phosphate aldose ketose isomerase, EC 5.3.1.9
   D-glucose-6-phosphate <-> D-fructose-6-phosphate  (cytosol_0)
   Genes: fig|287.6636.peg.5509

347. Lysophospholipase L2 (2-acylglycerophosphoethanolamine, n-C14:1), EC 3.1.1.5
   H2O + 2-Acyl-sn-glycero-3-phosphoethanolamine tetradec-7-enoyl -> H+ + Glycerophosphoethanolamine + tetradecenoate  (cytosol_0)
   Genes: fig|287.6636.peg.1791 or fig|287.6636.peg.327

348. NAD+:peptide-diphthamide N-(ADP-D-ribosyl)transferase, EC 2.4.2.36
   NAD + Diphthamide <-> H+ + Nicotinamide + EF-2 N-(ADP-D-ribosyl)diphthamide  (cytosol_0)
   Genes: fig|287.6636.peg.2597 or fig|287.6636.peg.5283

349. DNA-6-O-methylguanine:protein-L-cysteine S-methyltransferase, EC 2.1.1.63
   Protein L-cysteine + DNA containing 6-O-methylguanine <-> Protein S-methyl-L-cysteine + DNA containing guanine  (cytosol_0)
   Genes: fig|287.6636.peg.2278

350. cyclic-imide amidohydrolase (decyclicizing), EC 3.5.2.16
   H2O + Maleimide <-> H+ + Maleamate  (cytosol_0)
   Genes: fig|287.6636.peg.468

351. ATP:protein-L-histidine N(pi)-phosphotransferase, EC 2.7.13.1
   ATP + Protein histidine <-> ADP + H+ + Protein N-pros-phosphohistidine  (cytosol_0)
   Genes: fig|287.6636.peg.2584 or fig|287.6636.peg.4741

352. FACOAL140(ISO), EC 6.2.1.3
   ATP + CoA + fa1 -> PPi + AMP + fa1coa  (cytosol_0)
   Genes: fig|287.6636.peg.1792 or fig|287.6636.peg.1793 or fig|287.6636.peg.1147 or fig|287.6636.peg.3749

353. Dimethylallyl-diphosphate:aspulvinone-E dimethylallyltransferase, EC 2.5.1.35
   2 DMAPP + Aspulvinone E <-> 2 PPi + 2 H+ + Aspulvinone H  (cytosol_0)
   Genes: fig|287.6636.peg.6222

354. rxn06750, EC 2.4.99.8
   CMP-N-acetylneuraminate + GM2 <-> CMP + H+ + GD2  (cytosol_0)
   Genes: fig|287.6636.peg.939

355. malonate carboxy lyase biotin independentbiotin dependent, EC 4.1.1.88, 4.1.1.89
   H+ + Malonate -> CO2 + Acetate  (cytosol_0)
   Genes: fig|287.6636.peg.222 and unknown gene and fig|287.6636.peg.221 and fig|287.6636.peg.219 and unknown genes and fig|287.6636.peg.223

356. 3,4-dihydroxy-L-phenylalanine:oxygen oxidoreductase (deaminating), EC 1.13.12.15
   O2 + 2 L-Dopa <-> 2 NH3 + 2 3-(3,4-Dihydroxyphenyl)pyruvate  (cytosol_0)
   Genes: fig|287.6636.peg.773

357. 4-methyl-trans-pent-2-enoyl-ACP:NAD+ oxidoreductase (A-specific), EC 1.3.1.0
   NADH + H+ + 4-methyl-trans-pent-2-enoyl-ACP -> NAD + 4-methyl-pentanoyl-ACP  (cytosol_0)
   Genes: fig|287.6636.peg.3548

358. 12-methyl-trans-tridec-2-enoyl-ACP:NAD+ oxidoreductase (A-specific), EC 1.3.1.0
   NADH + H+ + 12-methyl-trans-tridec-2-enoyl-ACP -> NAD + 12-methyl-tridecanoyl-ACP  (cytosol_0)
   Genes: fig|287.6636.peg.3548

359. [Protein]-L-serine epimerase, EC 5.1.1.16
   Protein serine <-> [Protein]-D-serine  (cytosol_0)
   Genes: fig|287.6636.peg.5435

360. FACOAL170(ISO), EC 6.2.1.3
   ATP + CoA + fa11 -> PPi + AMP + fa11coa  (cytosol_0)
   Genes: fig|287.6636.peg.1792 or fig|287.6636.peg.3749 or fig|287.6636.peg.1147 or fig|287.6636.peg.1793

361. cyclic 2,3-diphosphoglycerate synthase, EC 4.6.1.-
   ATP + DPG <-> ADP + Phosphate + H+ + cDPG  (cytosol_0)
   Genes: fig|287.6636.peg.1412

362. CMP N acetylneuraminate alpha N acetylneuraminyl 2 3 beta D galactoside alpha 2 8 N acetylneuraminyltransferase, EC 2.4.99.8
   CMP-N-acetylneuraminate + alpha-N-Acetylneuraminyl-2,3-beta-D-galactosyl-R <-> CMP + H+ + alpha-N-Acetylneuraminyl-2,8-alpha-N-acetylneuraminyl-2,3-beta-D- galactosyl-R  (cytosol_0)
   Genes: fig|287.6636.peg.939

363. Lysophospholipase L1 (2-acylglycerophosphoethanolamine, n-C18:0) (periplasm), EC 3.1.1.5
   H2O + H+ + L-2-Lysophosphatidylethanolamine -> Glycerophosphoethanolamine + ocdca  (cytosol_0)
   Genes: fig|287.6636.peg.327 or fig|287.6636.peg.1791

364. Acetyl-CoA:chloramphenicol O3-acetyltransferase, EC 2.3.1.28
   Acetyl-CoA + Chloramphenicol <-> CoA + Chloramphenicol 3-acetate  (cytosol_0)
   Genes: fig|287.6636.peg.413

365. S-Methyl-3-phospho-1-thio-D-glycerate phosphohydrolase, EC 3.1.3.14
   H2O + S-Methyl-3-phospho-1-thio-D-glycerate <-> Phosphate + H+ + S-Methyl-1-thio-D-glycerate  (cytosol_0)
   Genes: fig|287.6636.peg.75 or fig|287.6636.peg.647

366. Lysolecithin 2,3-acylmutase, EC 5.4.1.1
   3-Lysolecithin <-> 2-Lysolecithin  (cytosol_0)
   Genes: fig|287.6636.peg.5527

367. FACOAL150(ISO), EC 6.2.1.3
   ATP + CoA + fa3 -> PPi + AMP + fa3coa  (cytosol_0)
   Genes: fig|287.6636.peg.1792 or fig|287.6636.peg.1793 or fig|287.6636.peg.1147 or fig|287.6636.peg.3749

368. Dihydrolipoamide:NAD+ oxidoreductase, EC 1.8.1.4
   NAD + Dihydrolipoamide <-> NADH + H+ + Lipoamide  (cytosol_0)
   Genes: fig|287.6636.peg.3035 or fig|287.6636.peg.5610 or fig|287.6636.peg.3780

369. 2 oxoglutarate dihydrolipoyllysine residue succinyltransferase lipoyllysine 2 oxidoreductase decarboxylating acceptor succinylating, EC 1.2.4.2
   2-Oxoglutarate + H+ + Lipoamide <-> CO2 + S-Succinyldihydrolipoamide  (cytosol_0)
   Genes: fig|287.6636.peg.6158

370. UDPgalactose D galactosyl 1 4 beta D glucosyl R beta 1 3 galactosyltransferase, EC 2.4.1.179
   UDP-galactose + D-Galactosyl-1,4-beta-D-glucosyl-R <-> UDP + D-Galactosyl-1,3-beta-D-galactosyl-1,4-beta-D-glucosyl-R  (cytosol_0)
   Genes: fig|287.6636.peg.1396

371. Lysophospholipase L2 (2-acylglycerophosphotidate, n-C14:1), EC 3.1.1.5
   H2O + 2-tetradec-7-enoyl-sn-glycerol 3-phosphate -> 2 H+ + Glycerol-3-phosphate + tetradecenoate  (cytosol_0)
   Genes: fig|287.6636.peg.1791 or fig|287.6636.peg.327

372. 8-methyl-trans-non-2-enoyl-ACP:NAD+ oxidoreductase (A-specific), EC 1.3.1.0
   NADH + H+ + 8-methyl-trans-non-2-enoyl-ACP -> NAD + 8-methyl-nonanoyl-ACP  (cytosol_0)
   Genes: fig|287.6636.peg.3548

373. Undecaprenyl-diphospho-N-acetylmuramoyl-(N-acetylglucosamine)-, EC 6.3.1.2
   ATP + NH3 + Undecaprenyl-diphospho-N-acetylmuramoyl--N-acetylglucosamine-L-ala-D-glu-meso-2-6-diaminopimeloyl-D-ala-D-ala -> ADP + Phosphate + H+ + Undecaprenyl-diphospho-N-acetylmuramoyl-(N-acetylglucosamine)-L-alanyl-D-glutaminyl-meso-2,6-diaminopimeloyl-D-alanyl-D-alanine  (cytosol_0)
   Genes: fig|287.6636.peg.5912

374. acyl-CoA dehydrogenase (dodecanoyl-CoA)
   NADH + H+ + (2E)-Dodecenoyl-CoA -> NAD + Lauroyl-CoA  (cytosol_0)
   Genes: fig|287.6636.peg.2950 or fig|287.6636.peg.2720

375. adenylate kinase (Inorganic triphosphate)
   AMP + Triphosphate <-> ADP + PPi  (cytosol_0)
   Genes: fig|287.6636.peg.1353

376. rxn04133
   H2O + 5-Hydroxyisourate -> CO2 + H+ + Allantoin  (cytosol_0)
   Genes: unknown gene

377. Nitrogen:(NAD) oxidoreductase (N2O-forming), EC 1.7.99.6
   NADH + H+ + Nitrous oxide -> H2O + NAD + N2  (cytosol_0)
   Genes: fig|287.6636.peg.1694

378. Acetamide amidohydrolase, EC 3.5.1.4
   H2O + Acetamide -> NH3 + Acetate  (cytosol_0)
   Genes: fig|287.6636.peg.1500 or fig|287.6636.peg.1213 or fig|287.6636.peg.1720

379. hydrogen peroxide reductase (thioredoxin), EC 1.11.1.-
   H2O2 + trdrd -> 2 H2O + trdox  (cytosol_0)
   Genes: fig|287.6636.peg.6098 or fig|287.6636.peg.2801 or fig|287.6636.peg.4717

380. protein dithiol NADP oxidoreductase, EC 1.8.1.8
   NADP + Protein dithiol <-> NADPH + H+ + Protein disulfide  (cytosol_0)
   Genes: fig|287.6636.peg.5627 or fig|287.6636.peg.2800

381. Ferredoxin:NADP+ oxidoreductase, EC 1.18.1.2
   NADP + H+ + Reducedferredoxin <-> NADPH + Oxidizedferredoxin  (cytosol_0)
   Genes: fig|287.6636.peg.5381 or fig|287.6636.peg.1689

382. trans-Octodec-2-enoyl-ACP:NAD+ oxidoreductase (A-specific), EC 1.3.1.0
   NADH + H+ + trans-Octodec-2-enoyl-ACP -> NAD + Octodecanoyl-ACP  (cytosol_0)
   Genes: fig|287.6636.peg.3548

383. 10 Hydroxystearate 10 hydro lyase, EC 4.2.1.53
   (R)-10-Hydroxystearate <-> H2O + Oleate  (cytosol_0)
   Genes: fig|287.6636.peg.2216

384. rxn06759, EC 2.4.99.8
   CMP-N-acetylneuraminate + GM1 <-> CMP + H+ + GD1b  (cytosol_0)
   Genes: fig|287.6636.peg.939

385. 3-Hydroxy-2-methylpropanoyl-CoA hydrolase, EC 3.1.2.4
   H2O + 3-Hydroxyisobutyryl-CoA <-> CoA + 2 H+ + 3-Hydroxyisobutyrate  (cytosol_0)
   Genes: fig|287.6636.peg.4834

386. 3-Hydroxy-2-methylpropanoate:NAD+ oxidoreductase, EC 1.1.1.31
   NAD + 3-Hydroxyisobutyrate <-> NADH + H+ + 3-Oxo-2-methylpropanoate  (cytosol_0)
   Genes: (fig|287.6636.peg.4835 or fig|287.6636.peg.1532) or (fig|287.6636.peg.2085 or fig|287.6636.peg.6044 or fig|287.6636.peg.3626 or fig|287.6636.peg.3738 or fig|287.6636.peg.2718) or (fig|287.6636.peg.4835 or fig|287.6636.peg.1532)

387. 2-Methyl-3-oxopropanoate:NAD+ oxidoreductase (CoA-propanoylating), EC 1.2.1.27
   NAD + CoA + 3-Oxo-2-methylpropanoate <-> NADH + CO2 + Propionyl-CoA  (cytosol_0)
   Genes: fig|287.6636.peg.1531 or fig|287.6636.peg.4831

388. 2 dehydropantoate formaldehyde lyase 3 methyl 2 oxobutanoate forming, EC 2.1.2.11, 4.1.2.12
   2-Dehydropantoate <-> Formaldehyde + 3-Methyl-2-oxobutanoate  (cytosol_0)
   Genes: fig|287.6636.peg.5636

389. formaldehyde:NAD+ oxidoreductase (mycothiol-formylating), EC 1.2.1.-, 1.2.1.66
   NAD + Formaldehyde + Mycothiol <-> NADH + H+ + S-Formylmycothiol  (cytosol_0)
   Genes: fig|287.6636.peg.1976

390. Amylomaltase (maltohexaose), EC 2.4.1.25
   Maltose + Maltohexaose <-> D-Glucose + Maltoheptaose  (cytosol_0)
   Genes: fig|287.6636.peg.3163

391. D glucose aldose ketose isomerase, EC 5.3.1.5
   D-Glucose <-> D-Fructose  (cytosol_0)
   Genes: fig|287.6636.peg.5509

392. 4-(phosphonooxy)threonine:NAD oxidoreductase, EC 1.1.1.262
   NAD + 4-(Phosphonooxy)-threonine <-> NADH + CO2 + 3-Amino-2-oxopropyl phosphate  (cytosol_0)
   Genes: fig|287.6636.peg.3107 or fig|287.6636.peg.630

393. rxn11584, EC 3.1.8.1
   H2O + Aryl dialkyl phosphate <-> H+ + Phenol + Dialkyl phosphate  (cytosol_0)
   Genes: fig|287.6636.peg.4055

394. 2-octaprenyl-6-methoxyphenol hydroxylase
   2-Octaprenyl-6-methoxyphenol + O2 -> 2-Octaprenyl-6-methoxy-1,4-benzoquinone + H2O  (cytosol_0)
   Genes: unknown gene

395. L-aminoadipate-semialdehyde dehydrogenase (NADPH), EC 1.2.1.95
   L-2-Aminoadipate + ATP + NADPH -> NADP + 2-Aminoadipate 6-semialdehyde + AMP + PPi  (cytosol_0)
   Genes: unknown gene

396. diaminopimelate dehydrogenase
   2 H+ + tetrahydrodipicolinate + NH3 + NADPH -> meso-2,6-Diaminopimelate + NADP  (cytosol_0)
   Genes: unknown gene

397. S-Adenosyl-L-methionine hydrolase, EC 3.3.1.2
   H+ + 5-Methylthioadenosine + L-Homoserine -> H2O + S-Adenosyl-L-methionine  (cytosol_0)
   Genes: unknown gene

398. Biotin synthase, EC 2.8.1.6
   S-Adenosyl-L-methionine + S + Dethiobiotin -> L-Methionine + H+ + BIOT + 5'-Deoxyadenosine  (cytosol_0)
   Genes: fig|287.6636.peg.530

399. Biotin:apo-[propionyl-CoA:carbon-dioxide ligase (ADP-forming)], EC 6.3.4.10
   ATP + BIOT + Apo-[propionyl-CoA-carboxylase (ATP-hydrolysing)] <-> PPi + AMP + H+ + Holo-[propionyl-CoA-carboxylase (ATP-hydrolysing)]  (cytosol_0)
   Genes: fig|287.6636.peg.3158 or fig|287.6636.peg.523

400. Methyltransferase, EC 2.1.1.-
   S-Adenosyl-L-methionine + Tetrahydropteroyltri-L-glutamate -> S-Adenosyl-homocysteine + H+ + 5-Methyltetrahydropteroyltri-L-glutamate  (cytosol_0)
   Genes: fig|287.6636.peg.3413

401. NCAIR synthetase and NCAIR mutase
   AIR + H2CO3 + ATP -> Phosphate + 5'-Phosphoribosyl-4-carboxy-5-aminoimidazole + ADP + H+  (cytosol_0)
   Genes: unknown gene

402. 4-amino-5-hydroxymethyl-2-methylpyrimidine synthetase
   AIR + H2O -> Toxopyrimidine + Phosphate + H+ + Glycolaldehyde + 0.5 O2  (cytosol_0)
   Genes: unknown gene

403. 2-octaprenylphenol hydroxylase
   2 2-Octaprenylphenol + O2 -> 2 2-Octaprenyl-6-hydroxyphenol  (cytosol_0)
   Genes: unknown gene

404. LPS heptose kinase I (LPS core synthesis)
   heptosyl-heptosyl-kdo2-lipidA + ATP -> phospho-heptosyl-heptosyl-kdo2-lipidA + ADP + 4 H+  (cytosol_0)
   Genes: unknown gene

405. heptosyltransferase III (LPS core synthesis)
   phospho-heptosyl-heptosyl-kdo2-lipidA + ADP-L-glycero-D-manno-heptose -> heptosyl-phospho-heptosyl-heptosyl-kdo2-lipidA + ADP  (cytosol_0)
   Genes: unknown gene

406. LPS heptose kinase II (LPS core synthesis)
   ATP + heptosyl-phospho-heptosyl-heptosyl-kdo2-lipidA -> phospho-heptosyl-phospho-heptosyl-heptosyl-kdo2-lipidA + H+ + ADP  (cytosol_0)
   Genes: unknown gene

407. 3-deoxy-D-manno-octulosonic acid transferase III (LPS core biosynthesis)
   CMP-KDO + phospho-heptosyl-phospho-heptosyl-heptosyl-kdo2-lipidA -> H+ + kdo-phospho-heptosyl-phospho-heptosyl-heptosyl-kdo2-lipidA + CMP  (cytosol_0)
   Genes: unknown gene

408. rhamnosyltransferase I (LPS core biosynthesis)
   kdo-phospho-heptosyl-phospho-heptosyl-heptosyl-kdo2-lipidA + 4 H+ + dTDP-rhamnose -> inner core oligosaccharide lipid A + dTDP  (cytosol_0)
   Genes: unknown gene

409. glucosyltransferase I (LPS core synthesis)
   UDP-glucose + inner core oligosaccharide lipid A <-> UDP + 4 H+ + glucosyl-inner core oligosaccharide lipid A  (cytosol_0)
   Genes: fig|287.6636.peg.5801

410. galactosyltransferase I (LPS core synthesis)
   UDP-glucose + glucosyl-inner core oligosaccharide lipid A -> galactosyl-glucosyl-inner core oligosaccharide lipid A + UDP  (cytosol_0)
   Genes: unknown gene

411. glucosyltransferase II (LPS core synthesis)
   galactosyl-glucosyl-inner core oligosaccharide lipid A + UDP-glucose -> glucosyl-galactosyl-glucosyl-inner core oligosaccharide lipid A + UDP  (cytosol_0)
   Genes: unknown gene

412. glucosyltransferase III (LPS core synthesis)
   UDP-glucose + glucosyl-galactosyl-glucosyl-inner core oligosaccharide lipid A -> UDP + glucosyl-glucosyl-galactosyl-glucosyl-inner core oligosaccharide lipid A  (cytosol_0)
   Genes: unknown gene

413. heptosyltransferase IV (LPS core synthesis)
   glucosyl-glucosyl-galactosyl-glucosyl-inner core oligosaccharide lipid A + ADP-L-glycero-D-manno-heptose -> ADP + core oligosaccharide lipid A  (cytosol_0)
   Genes: unknown gene

414. menaquinone biosynthesis protein related, EC 2.5.1.64, 4.1.1.71, 4.1.3.-
   2-Oxoglutarate + H+ + Isochorismate -> SHCHC + CO2 + Pyruvate  (cytosol_0)
   Genes: unknown gene

415. trans-hexaprenyltranstransferase, EC 2.5.1.-, 2.5.1.30
   all-trans-Hexaprenyl diphosphate + Isopentenyldiphosphate -> all-trans-Heptaprenyl diphosphate + PPi + H+  (cytosol_0)
   Genes: unknown gene

416. rxn12008, EC 2.5.1.-
   all-trans-Heptaprenyl diphosphate + Isopentenyldiphosphate -> PPi + Farnesylfarnesylgeraniol + H+  (cytosol_0)
   Genes: unknown gene

417. 2C methyl D erythritol 2 4 cyclodiphosphate dehydratase
   H+ + 2-C-methyl-D-erythritol2-4-cyclodiphosphate + NADH -> H2O + 1-Hydroxy-2-methyl-2-butenyl 4-diphosphate + NAD  (cytosol_0)
   Genes: unknown gene

418. Malonyl-CoA:anthranilate N-malonyltransferase, EC 2.3.1.113
   Malonyl-CoA + Anthranilate <-> CoA + N-Malonylanthranilate  (cytosol_0)
   Genes: fig|287.6636.peg.1373

419. Branched chain acyl CoA dehydrogenase, EC 1.3.99.12
   FADH2 + Tiglyl-CoA -> FAD + H+ + 2-Methylbutyryl-CoA  (cytosol_0)
   Genes: fig|287.6636.peg.4832

420. (S)-2-methylbutanoyl-CoA:oxygen 2,3-oxidoreductase, EC 1.3.99.2
   O2 + 2 2-Methylbutyryl-CoA -> 2 H2O + 2 Tiglyl-CoA  (cytosol_0)
   Genes: fig|287.6636.peg.2950 or fig|287.6636.peg.2720

421. biotin-carboxyl-carrier-protein:carbon-dioxide ligase (ADP-forming), EC 6.3.4.14
   ATP + H2CO3 + Holo-[carboxylase] <-> ADP + Phosphate + H+ + Carboxybiotin-carboxyl-carrier protein  (cytosol_0)
   Genes: unknown gene and fig|287.6636.peg.5629 and fig|287.6636.peg.696 and fig|287.6636.peg.5630

422. Acetyl-CoA:carbon-dioxide ligase (ADP-forming), EC 6.4.1.2
   Acetyl-CoA + Carboxybiotin-carboxyl-carrier protein -> Malonyl-CoA + Holo-[carboxylase]  (cytosol_0)
   Genes: fig|287.6636.peg.1981 and fig|287.6636.peg.1400

423. Malonyl-CoA:3,4-dichloroaniline N-malonyltransferase, EC 2.3.1.114
   Malonyl-CoA + 3,4-Dichloroaniline <-> CoA + N-(3,4-Dichlorophenyl)-malonamate  (cytosol_0)
   Genes: fig|287.6636.peg.5608

424. b-ketoacyl synthetase (n-C18:1)
   22 H+ + Acetyl-CoA + 15 NADPH + 8 Malonyl-CoA -> octadecenoate + 9 CoA + 15 NADP + 8 CO2 + 7 H2O  (cytosol_0)
   Genes: unknown gene

425. glycogen synthase (ADPGlc), EC 2.4.1.21
   ADPglucose + glycogen(n-1) <-> ADP + Glycogen  (cytosol_0)
   Genes: fig|287.6636.peg.3161

426. 1 4 alpha glucan branching enzyme
   Phosphate + Glycogen <-> Glucose-1-phosphate + glycogen(n-1)  (cytosol_0)
   Genes: fig|287.6636.peg.3184